# Metabolic pathways - Flavobacterium anhuiense (part 1 of 7)
KEGG pathway fjg01100
Organism: Flavobacterium anhuiense (Prokaryotes > Bacteria > Bacteroidota > Flavobacterium)
Genes are placed on KEGG's reference pathway by orthology. The organism may not use every step.
Class: Pathway map

Fatty acid biosynthesis, elongation (module M00083, complete in this genome):
1) Acetyl-[acyl-carrier protein] + Malonyl-[acyl-carrier protein] <=> Acetoacetyl-[acp]. Acetyl-[acyl-carrier protein] + Malonyl-[acyl-carrier protein] <=> Acetoacetyl-[acp] + CO2 + Acyl-carrier protein (R04355, EC 2.3.1.179, 2.3.1.41). Catalysed by 3-oxoacyl-[acyl-carrier-protein] synthase I: fabB_1 (BB050_01503), fabF_2 (BB050_01515), fabF_3 (BB050_01520), fabB_2 (BB050_03551); 3-oxoacyl-[acyl-carrier-protein] synthase II: fabF_1 (BB050_01463), fabF_4 (BB050_03174).
2) Acetoacetyl-[acp] <=> (3R)-3-Hydroxybutanoyl-[acyl-carrier protein]. (3R)-3-Hydroxybutanoyl-[acyl-carrier protein] + NADP+ <=> Acetoacetyl-[acp] + NADPH + H+ (R04533, EC 1.1.1.100). Catalysed by 3-oxoacyl-[acyl-carrier protein] reductase: fabG_1 (BB050_00728), fabG_4 (BB050_01502), linC (BB050_03452), fabG_6 (BB050_03798).
3) (3R)-3-Hydroxybutanoyl-[acyl-carrier protein] <=> But-2-enoyl-[acyl-carrier protein]. (3R)-3-Hydroxybutanoyl-[acyl-carrier protein] <=> But-2-enoyl-[acyl-carrier protein] + H2O (R04428, EC 4.2.1.59). Catalysed by 3-hydroxyacyl-[acyl-carrier-protein] dehydratase: BB050_01527, fabZ_1 (BB050_03552), fabZ_2 (BB050_04136); UDP-3-O-[3-hydroxymyristoyl] N-acetylglucosamine deacetylase / 3-hydroxyacyl-[acyl-carrier-protein] dehydratase: lpxC (BB050_03813).
4) But-2-enoyl-[acyl-carrier protein] <=> Butyryl-[acp]. Butyryl-[acp] + NAD+ <=> But-2-enoyl-[acyl-carrier protein] + NADH + H+ (R04429, EC 1.3.1.9). Catalysed by enoyl-[acyl-carrier protein] reductase / trans-2-enoyl-CoA reductase (NAD+): BB050_04284; enoyl-[acyl-carrier protein] reductase II: BB050_00244.
5) Butyryl-[acp] + Malonyl-[acyl-carrier protein] <=> 3-Oxohexanoyl-[acp]. Butyryl-[acp] + Malonyl-[acyl-carrier protein] <=> 3-Oxohexanoyl-[acp] + CO2 + Acyl-carrier protein (R04952, EC 2.3.1.179, 2.3.1.41). Catalysed by 3-oxoacyl-[acyl-carrier-protein] synthase I: fabB_1, fabF_2, fabF_3, fabB_2; 3-oxoacyl-[acyl-carrier-protein] synthase II: fabF_1, fabF_4.
6) 3-Oxohexanoyl-[acp] <=> (3R)-3-Hydroxyhexanoyl-[acyl-carrier protein]. (3R)-3-Hydroxyhexanoyl-[acyl-carrier protein] + NADP+ <=> 3-Oxohexanoyl-[acp] + NADPH + H+ (R04953, EC 1.1.1.100). Catalysed by 3-oxoacyl-[acyl-carrier protein] reductase: fabG_1, fabG_4, linC, fabG_6.
7) (3R)-3-Hydroxyhexanoyl-[acyl-carrier protein] <=> trans-Hex-2-enoyl-[acp]. (3R)-3-Hydroxyhexanoyl-[acyl-carrier protein] <=> trans-Hex-2-enoyl-[acp] + H2O (R04954, EC 4.2.1.59). Catalysed by 3-hydroxyacyl-[acyl-carrier-protein] dehydratase: BB050_01527, fabZ_1, fabZ_2; UDP-3-O-[3-hydroxymyristoyl] N-acetylglucosamine deacetylase / 3-hydroxyacyl-[acyl-carrier-protein] dehydratase: lpxC.
8) trans-Hex-2-enoyl-[acp] <=> Hexanoyl-[acp]. Hexanoyl-[acp] + NAD+ <=> trans-Hex-2-enoyl-[acp] + NADH + H+ (R04955, EC 1.3.1.9). Catalysed by enoyl-[acyl-carrier protein] reductase / trans-2-enoyl-CoA reductase (NAD+): BB050_04284; enoyl-[acyl-carrier protein] reductase II: BB050_00244.
9) Hexanoyl-[acp] + Malonyl-[acyl-carrier protein] <=> 3-Oxooctanoyl-[acp]. Hexanoyl-[acp] + Malonyl-[acyl-carrier protein] <=> 3-Oxooctanoyl-[acp] + CO2 + Acyl-carrier protein (R04957, EC 2.3.1.179, 2.3.1.41). Catalysed by 3-oxoacyl-[acyl-carrier-protein] synthase I: fabB_1, fabF_2, fabF_3, fabB_2; 3-oxoacyl-[acyl-carrier-protein] synthase II: fabF_1, fabF_4.
10) 3-Oxooctanoyl-[acp] <=> (3R)-3-Hydroxyoctanoyl-[acyl-carrier protein]. (3R)-3-Hydroxyoctanoyl-[acyl-carrier protein] + NADP+ <=> 3-Oxooctanoyl-[acp] + NADPH + H+ (R04536, EC 1.1.1.100). Catalysed by 3-oxoacyl-[acyl-carrier protein] reductase: fabG_1, fabG_4, linC, fabG_6.
11) (3R)-3-Hydroxyoctanoyl-[acyl-carrier protein] <=> trans-Oct-2-enoyl-[acp]. (3R)-3-Hydroxyoctanoyl-[acyl-carrier protein] <=> trans-Oct-2-enoyl-[acp] + H2O (R04537, EC 4.2.1.59). Catalysed by 3-hydroxyacyl-[acyl-carrier-protein] dehydratase: BB050_01527, fabZ_1, fabZ_2; UDP-3-O-[3-hydroxymyristoyl] N-acetylglucosamine deacetylase / 3-hydroxyacyl-[acyl-carrier-protein] dehydratase: lpxC.
12) trans-Oct-2-enoyl-[acp] <=> Octanoyl-[acp]. Octanoyl-[acp] + NAD+ <=> trans-Oct-2-enoyl-[acp] + NADH + H+ (R04958, EC 1.3.1.9). Catalysed by enoyl-[acyl-carrier protein] reductase / trans-2-enoyl-CoA reductase (NAD+): BB050_04284; enoyl-[acyl-carrier protein] reductase II: BB050_00244.
13) Octanoyl-[acp] + Malonyl-[acyl-carrier protein] <=> 3-Oxodecanoyl-[acp]. Octanoyl-[acp] + Malonyl-[acyl-carrier protein] <=> 3-Oxodecanoyl-[acp] + CO2 + Acyl-carrier protein (R04960, EC 2.3.1.179, 2.3.1.41). Catalysed by 3-oxoacyl-[acyl-carrier-protein] synthase I: fabB_1, fabF_2, fabF_3, fabB_2; 3-oxoacyl-[acyl-carrier-protein] synthase II: fabF_1, fabF_4.
14) 3-Oxodecanoyl-[acp] <=> (3R)-3-Hydroxydecanoyl-[acyl-carrier protein]. (3R)-3-Hydroxydecanoyl-[acyl-carrier protein] + NADP+ <=> 3-Oxodecanoyl-[acp] + NADPH (R04534, EC 1.1.1.100). Catalysed by 3-oxoacyl-[acyl-carrier protein] reductase: fabG_1, fabG_4, linC, fabG_6.
15) (3R)-3-Hydroxydecanoyl-[acyl-carrier protein] <=> trans-Dec-2-enoyl-[acp]. (3R)-3-Hydroxydecanoyl-[acyl-carrier protein] <=> trans-Dec-2-enoyl-[acp] + H2O (R04535, EC 4.2.1.59). Catalysed by 3-hydroxyacyl-[acyl-carrier-protein] dehydratase: BB050_01527, fabZ_1, fabZ_2; UDP-3-O-[3-hydroxymyristoyl] N-acetylglucosamine deacetylase / 3-hydroxyacyl-[acyl-carrier-protein] dehydratase: lpxC.
16) trans-Dec-2-enoyl-[acp] <=> Decanoyl-[acp]. Decanoyl-[acp] + NAD+ <=> trans-Dec-2-enoyl-[acp] + NADH + H+ (R04961, EC 1.3.1.9). Catalysed by enoyl-[acyl-carrier protein] reductase / trans-2-enoyl-CoA reductase (NAD+): BB050_04284; enoyl-[acyl-carrier protein] reductase II: BB050_00244.
17) Decanoyl-[acp] + Malonyl-[acyl-carrier protein] <=> 3-Oxododecanoyl-[acp]. Decanoyl-[acp] + Malonyl-[acyl-carrier protein] <=> 3-Oxododecanoyl-[acp] + CO2 + Acyl-carrier protein (R04963, EC 2.3.1.179, 2.3.1.41). Catalysed by 3-oxoacyl-[acyl-carrier-protein] synthase I: fabB_1, fabF_2, fabF_3, fabB_2; 3-oxoacyl-[acyl-carrier-protein] synthase II: fabF_1, fabF_4.
18) 3-Oxododecanoyl-[acp] <=> (3R)-3-Hydroxydodecanoyl-[acyl-carrier protein]. (3R)-3-Hydroxydodecanoyl-[acyl-carrier protein] + NADP+ <=> 3-Oxododecanoyl-[acp] + NADPH + H+ (R04964, EC 1.1.1.100). Catalysed by 3-oxoacyl-[acyl-carrier protein] reductase: fabG_1, fabG_4, linC, fabG_6.
19) (3R)-3-Hydroxydodecanoyl-[acyl-carrier protein] <=> trans-Dodec-2-enoyl-[acp]. (3R)-3-Hydroxydodecanoyl-[acyl-carrier protein] <=> trans-Dodec-2-enoyl-[acp] + H2O (R04965, EC 4.2.1.59). Catalysed by 3-hydroxyacyl-[acyl-carrier-protein] dehydratase: BB050_01527, fabZ_1, fabZ_2; UDP-3-O-[3-hydroxymyristoyl] N-acetylglucosamine deacetylase / 3-hydroxyacyl-[acyl-carrier-protein] dehydratase: lpxC.
20) trans-Dodec-2-enoyl-[acp] <=> Dodecanoyl-[acyl-carrier protein]. Dodecanoyl-[acyl-carrier protein] + NAD+ <=> trans-Dodec-2-enoyl-[acp] + NADH + H+ (R04724, EC 1.3.1.9). Catalysed by enoyl-[acyl-carrier protein] reductase / trans-2-enoyl-CoA reductase (NAD+): BB050_04284; enoyl-[acyl-carrier protein] reductase II: BB050_00244.
21) Dodecanoyl-[acyl-carrier protein] + Malonyl-[acyl-carrier protein] <=> 3-Oxotetradecanoyl-[acp]. Dodecanoyl-[acyl-carrier protein] + Malonyl-[acyl-carrier protein] <=> 3-Oxotetradecanoyl-[acp] + CO2 + Acyl-carrier protein (R04726, EC 2.3.1.179, 2.3.1.41). Catalysed by 3-oxoacyl-[acyl-carrier-protein] synthase I: fabB_1, fabF_2, fabF_3, fabB_2; 3-oxoacyl-[acyl-carrier-protein] synthase II: fabF_1, fabF_4.
22) 3-Oxotetradecanoyl-[acp] <=> (3R)-3-Hydroxytetradecanoyl-[acyl-carrier protein]. (3R)-3-Hydroxytetradecanoyl-[acyl-carrier protein] + NADP+ <=> 3-Oxotetradecanoyl-[acp] + NADPH + H+ (R04566, EC 1.1.1.100). Catalysed by 3-oxoacyl-[acyl-carrier protein] reductase: fabG_1, fabG_4, linC, fabG_6.
23) (3R)-3-Hydroxytetradecanoyl-[acyl-carrier protein] <=> trans-Tetradec-2-enoyl-[acp]. (3R)-3-Hydroxytetradecanoyl-[acyl-carrier protein] <=> trans-Tetradec-2-enoyl-[acp] + H2O (R04568, EC 4.2.1.59). Catalysed by 3-hydroxyacyl-[acyl-carrier-protein] dehydratase: BB050_01527, fabZ_1, fabZ_2; UDP-3-O-[3-hydroxymyristoyl] N-acetylglucosamine deacetylase / 3-hydroxyacyl-[acyl-carrier-protein] dehydratase: lpxC.
24) trans-Tetradec-2-enoyl-[acp] <=> Tetradecanoyl-[acp]. Tetradecanoyl-[acp] + NAD+ <=> trans-Tetradec-2-enoyl-[acp] + NADH + H+ (R04966, EC 1.3.1.9). Catalysed by enoyl-[acyl-carrier protein] reductase / trans-2-enoyl-CoA reductase (NAD+): BB050_04284; enoyl-[acyl-carrier protein] reductase II: BB050_00244.
25) Tetradecanoyl-[acp] + Malonyl-[acyl-carrier protein] <=> 3-Oxohexadecanoyl-[acp]. Tetradecanoyl-[acp] + Malonyl-[acyl-carrier protein] <=> 3-Oxohexadecanoyl-[acp] + CO2 + Acyl-carrier protein (R04968, EC 2.3.1.179, 2.3.1.41). Catalysed by 3-oxoacyl-[acyl-carrier-protein] synthase I: fabB_1, fabF_2, fabF_3, fabB_2; 3-oxoacyl-[acyl-carrier-protein] synthase II: fabF_1, fabF_4.
26) 3-Oxohexadecanoyl-[acp] <=> (3R)-3-Hydroxypalmitoyl-[acyl-carrier protein]. (3R)-3-Hydroxypalmitoyl-[acyl-carrier protein] + NADP+ <=> 3-Oxohexadecanoyl-[acp] + NADPH + H+ (R04543, EC 1.1.1.100). Catalysed by 3-oxoacyl-[acyl-carrier protein] reductase: fabG_1, fabG_4, linC, fabG_6.
27) (3R)-3-Hydroxypalmitoyl-[acyl-carrier protein] <=> trans-Hexadec-2-enoyl-[acp]. (3R)-3-Hydroxypalmitoyl-[acyl-carrier protein] <=> trans-Hexadec-2-enoyl-[acp] + H2O (R04544, EC 4.2.1.59). Catalysed by 3-hydroxyacyl-[acyl-carrier-protein] dehydratase: BB050_01527, fabZ_1, fabZ_2; UDP-3-O-[3-hydroxymyristoyl] N-acetylglucosamine deacetylase / 3-hydroxyacyl-[acyl-carrier-protein] dehydratase: lpxC.
28) trans-Hexadec-2-enoyl-[acp] <=> Hexadecanoyl-[acp]. Hexadecanoyl-[acp] + NAD+ <=> trans-Hexadec-2-enoyl-[acp] + NADH + H+ (R04969, EC 1.3.1.9). Catalysed by enoyl-[acyl-carrier protein] reductase / trans-2-enoyl-CoA reductase (NAD+): BB050_04284; enoyl-[acyl-carrier protein] reductase II: BB050_00244.

Citrate cycle (TCA cycle, Krebs cycle) (module M00009, complete in this genome):
1) Acetyl-CoA + Oxaloacetate <=> Citrate. Citrate + CoA <=> Acetyl-CoA + H2O + Oxaloacetate (R00351, EC 2.3.3.1). Catalysed by citrate synthase: gltA2 (BB050_02150).
2) Citrate <=> Isocitrate. Citrate <=> cis-Aconitate + H2O (R01325, EC 4.2.1.3). Catalysed by aconitate hydratase 2 / 2-methylisocitrate dehydratase: acnB (BB050_00649); aconitate hydratase A / 2-methylisocitrate dehydratase: acn (BB050_00648). Then: Isocitrate <=> cis-Aconitate + H2O (R01900, EC 4.2.1.3). Catalysed by aconitate hydratase 2 / 2-methylisocitrate dehydratase: acnB; aconitate hydratase A / 2-methylisocitrate dehydratase: acn. Alternatively: Citrate <=> Isocitrate (R01324, EC 4.2.1.3). Catalysed by aconitate hydratase 2 / 2-methylisocitrate dehydratase: acnB; aconitate hydratase A / 2-methylisocitrate dehydratase: acn.
3) Isocitrate <=> 2-Oxoglutarate. Isocitrate + NADP+ <=> Oxalosuccinate + NADPH + H+ (R01899, EC 1.1.1.42). Catalysed by isocitrate dehydrogenase: icd (BB050_00463). Then: Oxalosuccinate <=> 2-Oxoglutarate + CO2 (R00268, EC 1.1.1.42). Catalysed by isocitrate dehydrogenase: icd. Alternatively: Isocitrate + NADP+ <=> 2-Oxoglutarate + CO2 + NADPH + H+ (R00267, EC 1.1.1.42). Catalysed by isocitrate dehydrogenase: icd.
4) 2-Oxoglutarate + Enzyme N6-(lipoyl)lysine => [Dihydrolipoyllysine-residue succinyltransferase] S-succinyldihydrolipoyllysine. 2-Oxoglutarate + Thiamin diphosphate <=> 3-Carboxy-1-hydroxypropyl-ThPP + CO2 (R00621, EC 1.2.4.2). Catalysed by 2-oxoglutarate dehydrogenase E1 component: sucA (BB050_01373). Then: 3-Carboxy-1-hydroxypropyl-ThPP + Enzyme N6-(lipoyl)lysine <=> [Dihydrolipoyllysine-residue succinyltransferase] S-succinyldihydrolipoyllysine + Thiamin diphosphate (R03316, EC 1.2.4.2). Catalysed by 2-oxoglutarate dehydrogenase E1 component: sucA. Alternatively: 2-Oxoglutarate + Enzyme N6-(lipoyl)lysine <=> [Dihydrolipoyllysine-residue succinyltransferase] S-succinyldihydrolipoyllysine + CO2 (R01700, EC 1.2.4.2). Catalysed by 2-oxoglutarate dehydrogenase E1 component: sucA.
5) [Dihydrolipoyllysine-residue succinyltransferase] S-succinyldihydrolipoyllysine => Succinyl-CoA + Enzyme N6-(dihydrolipoyl)lysine. Succinyl-CoA + Enzyme N6-(dihydrolipoyl)lysine <=> CoA + [Dihydrolipoyllysine-residue succinyltransferase] S-succinyldihydrolipoyllysine (R02570, EC 2.3.1.61). Catalysed by 2-oxoglutarate dehydrogenase E2 component (dihydrolipoamide succinyltransferase): sucB (BB050_01374), odhB (BB050_02577).
6) Enzyme N6-(dihydrolipoyl)lysine <=> Enzyme N6-(lipoyl)lysine. Enzyme N6-(dihydrolipoyl)lysine + NAD+ <=> Enzyme N6-(lipoyl)lysine + NADH + H+ (R07618, EC 1.8.1.4). Catalysed by dihydrolipoyl dehydrogenase: BB050_00510, lpd (BB050_02915), BB050_03416.
7) Succinyl-CoA <=> Succinate. ATP + Succinate + CoA <=> ADP + Orthophosphate + Succinyl-CoA (R00405, EC 6.2.1.5). Catalysed by succinyl-CoA synthetase alpha subunit: sucD (BB050_03808); succinyl-CoA synthetase beta subunit: sucC (BB050_00485).
8) Succinate <=> Fumarate. Quinone + Succinate <=> Hydroquinone + Fumarate (R02164, EC 1.3.5.1). Catalysed by succinate dehydrogenase flavoprotein subunit: frdA_1 (BB050_01885), frdA_2 (BB050_04163); succinate dehydrogenase iron-sulfur subunit: frdB_1 (BB050_01886), frdB_2 (BB050_04164); succinate dehydrogenase cytochrome b subunit: BB050_01884.
9) Fumarate <=> (S)-Malate. (S)-Malate <=> Fumarate + H2O (R01082, EC 4.2.1.2). Catalysed by fumarate hydratase, class I: fumB (BB050_01701); fumarate hydratase, class II: fumC (BB050_02814).
10) (S)-Malate <=> Oxaloacetate. (S)-Malate + NAD+ <=> Oxaloacetate + NADH + H+ (R00342, EC 1.1.1.37). Catalysed by malate dehydrogenase: mdh (BB050_00387). Alternatively: (S)-Malate + Quinone <=> Oxaloacetate + Hydroquinone (R00361, EC 1.1.5.4). Catalysed by malate dehydrogenase (quinone): mqo (BB050_00128).

De novo purine biosynthesis, PRPP + glutamine => IMP (module M00048, complete in this genome):
1) 5-Phospho-alpha-D-ribose 1-diphosphate + L-Glutamine <=> 5-Phosphoribosylamine. 5-Phosphoribosylamine + Diphosphate + L-Glutamate <=> L-Glutamine + 5-Phospho-alpha-D-ribose 1-diphosphate + H2O (R01072, EC 2.4.2.14). Catalysed by amidophosphoribosyltransferase: purF (BB050_01471).
2) 5-Phosphoribosylamine <=> 5'-Phosphoribosylglycinamide. ATP + 5-Phosphoribosylamine + Glycine <=> ADP + Orthophosphate + 5'-Phosphoribosylglycinamide (R04144, EC 6.3.4.13). Catalysed by phosphoribosylamine---glycine ligase: purD (BB050_01569).
3) 5'-Phosphoribosylglycinamide <=> 5'-Phosphoribosyl-N-formylglycinamide. 10-Formyltetrahydrofolate + 5'-Phosphoribosylglycinamide <=> Tetrahydrofolate + 5'-Phosphoribosyl-N-formylglycinamide (R04325, EC 2.1.2.2). Catalysed by phosphoribosylglycinamide formyltransferase 1: purN (BB050_01465). Alternatively: Formate + ATP + 5'-Phosphoribosylglycinamide <=> ADP + Orthophosphate + 5'-Phosphoribosyl-N-formylglycinamide (R06974, EC 6.3.1.21). Catalysed by phosphoribosylglycinamide formyltransferase 2: purT (BB050_00865).
4) 5'-Phosphoribosyl-N-formylglycinamide <=> 2-(Formamido)-N1-(5'-phosphoribosyl)acetamidine. ATP + 5'-Phosphoribosyl-N-formylglycinamide + L-Glutamine + H2O <=> ADP + Orthophosphate + 2-(Formamido)-N1-(5'-phosphoribosyl)acetamidine + L-Glutamate (R04463, EC 6.3.5.3). Catalysed by phosphoribosylformylglycinamidine synthase: purL (BB050_02865).
5) 2-(Formamido)-N1-(5'-phosphoribosyl)acetamidine <=> Aminoimidazole ribotide. ATP + 2-(Formamido)-N1-(5'-phosphoribosyl)acetamidine <=> ADP + Orthophosphate + Aminoimidazole ribotide (R04208, EC 6.3.3.1). Catalysed by phosphoribosylformylglycinamidine cyclo-ligase: purM (BB050_00295).
6) Aminoimidazole ribotide <=> 5-Carboxyamino-1-(5-phospho-D-ribosyl)imidazole. ATP + Aminoimidazole ribotide + HCO3- <=> ADP + Orthophosphate + 5-Carboxyamino-1-(5-phospho-D-ribosyl)imidazole (R07404, EC 6.3.4.18). Catalysed by 5-(carboxyamino)imidazole ribonucleotide synthase: purK (BB050_02091).
7) 5-Carboxyamino-1-(5-phospho-D-ribosyl)imidazole <=> 1-(5-Phospho-D-ribosyl)-5-amino-4-imidazolecarboxylate (R07405, EC 5.4.99.18). Catalysed by 5-(carboxyamino)imidazole ribonucleotide mutase: purE (BB050_02089).
8) 1-(5-Phospho-D-ribosyl)-5-amino-4-imidazolecarboxylate <=> 1-(5'-Phosphoribosyl)-5-amino-4-(N-succinocarboxamide)-imidazole. ATP + 1-(5-Phospho-D-ribosyl)-5-amino-4-imidazolecarboxylate + L-Aspartate <=> ADP + Orthophosphate + 1-(5'-Phosphoribosyl)-5-amino-4-(N-succinocarboxamide)-imidazole (R04591, EC 6.3.2.6). Catalysed by phosphoribosylaminoimidazole-succinocarboxamide synthase: purC (BB050_03614).
9) 1-(5'-Phosphoribosyl)-5-amino-4-(N-succinocarboxamide)-imidazole <=> 1-(5'-Phosphoribosyl)-5-amino-4-imidazolecarboxamide. 1-(5'-Phosphoribosyl)-5-amino-4-(N-succinocarboxamide)-imidazole <=> Fumarate + 1-(5'-Phosphoribosyl)-5-amino-4-imidazolecarboxamide (R04559, EC 4.3.2.2). Catalysed by adenylosuccinate lyase: purB (BB050_02553).
10) 1-(5'-Phosphoribosyl)-5-amino-4-imidazolecarboxamide <=> 1-(5'-Phosphoribosyl)-5-formamido-4-imidazolecarboxamide. 10-Formyltetrahydrofolate + 1-(5'-Phosphoribosyl)-5-amino-4-imidazolecarboxamide <=> Tetrahydrofolate + 1-(5'-Phosphoribosyl)-5-formamido-4-imidazolecarboxamide (R04560, EC 2.1.2.3). Catalysed by phosphoribosylaminoimidazolecarboxamide formyltransferase / IMP cyclohydrolase: purH (BB050_01159).
11) 1-(5'-Phosphoribosyl)-5-formamido-4-imidazolecarboxamide <=> IMP. IMP + H2O <=> 1-(5'-Phosphoribosyl)-5-formamido-4-imidazolecarboxamide (R01127, EC 3.5.4.10). Catalysed by phosphoribosylaminoimidazolecarboxamide formyltransferase / IMP cyclohydrolase: purH.

Pentose phosphate pathway (Pentose phosphate cycle) (module M00004, complete in this genome):
1) beta-D-Glucose 6-phosphate <=> D-Glucono-1,5-lactone 6-phosphate. beta-D-Glucose 6-phosphate + NADP+ <=> D-Glucono-1,5-lactone 6-phosphate + NADPH + H+ (R02736, EC 1.1.1.363, 1.1.1.49). Catalysed by glucose-6-phosphate 1-dehydrogenase: zwf (BB050_04096). Alternatively: beta-D-Glucose 6-phosphate + NAD+ <=> D-Glucono-1,5-lactone 6-phosphate + NADH + H+ (R10907, EC 1.1.1.363). Catalysed by glucose-6-phosphate 1-dehydrogenase: zwf.
2) D-Glucono-1,5-lactone 6-phosphate <=> 6-Phospho-D-gluconate. D-Glucono-1,5-lactone 6-phosphate + H2O <=> 6-Phospho-D-gluconate (R02035, EC 3.1.1.31). Catalysed by 6-phosphogluconolactonase: pgl_6 (BB050_04097); 6-phosphogluconolactonase: pgl_1 (BB050_00195), pgl_2 (BB050_02892).
3) 6-Phospho-D-gluconate <=> D-Ribulose 5-phosphate. 6-Phospho-D-gluconate + NADP+ <=> D-Ribulose 5-phosphate + CO2 + NADPH + H+ (R01528, EC 1.1.1.44). Catalysed by 6-phosphogluconate dehydrogenase: gndA (BB050_04095). Alternatively: 6-Phospho-D-gluconate + NAD+ <=> D-Ribulose 5-phosphate + CO2 + NADH + H+ (R10221, EC 1.1.1.343). Catalysed by 6-phosphogluconate dehydrogenase: gndA.
4) D-Ribulose 5-phosphate <=> D-Xylulose 5-phosphate (R01529, EC 5.1.3.1). Catalysed by ribulose-phosphate 3-epimerase: rpe (BB050_01183).
5) From the product of step 3: D-Ribulose 5-phosphate <=> D-Ribose 5-phosphate. D-Ribose 5-phosphate <=> D-Ribulose 5-phosphate (R01056, EC 5.3.1.6). Catalysed by ribose 5-phosphate isomerase B: rpiB (BB050_01589).
6) D-Ribose 5-phosphate + D-Xylulose 5-phosphate <=> Sedoheptulose 7-phosphate + D-Glyceraldehyde 3-phosphate. Sedoheptulose 7-phosphate + D-Glyceraldehyde 3-phosphate <=> D-Ribose 5-phosphate + D-Xylulose 5-phosphate (R01641, EC 2.2.1.1). Catalysed by transketolase: dxs_2 (BB050_02457), tkt_1 (BB050_02458), tkt_2 (BB050_03108).
7) Sedoheptulose 7-phosphate + D-Glyceraldehyde 3-phosphate <=> D-Erythrose 4-phosphate + D-Fructose 6-phosphate (R08575, EC 2.2.1.2). Catalysed by transaldolase: tal_1 (BB050_00596), tal_2 (BB050_03024).
8) D-Erythrose 4-phosphate + D-Xylulose 5-phosphate <=> D-Fructose 6-phosphate + D-Glyceraldehyde 3-phosphate. D-Fructose 6-phosphate + D-Glyceraldehyde 3-phosphate <=> D-Erythrose 4-phosphate + D-Xylulose 5-phosphate (R01067, EC 2.2.1.1). Catalysed by transketolase: dxs_2, tkt_1, tkt_2.
9) D-Fructose 6-phosphate <=> alpha-D-Glucose 6-phosphate. alpha-D-Glucose 6-phosphate <=> D-Fructose 6-phosphate (R13199, EC 5.3.1.9). Catalysed by glucose-6-phosphate isomerase: pgi (BB050_01826).
10) alpha-D-Glucose 6-phosphate <=> beta-D-Glucose 6-phosphate (R02739, EC 5.3.1.9). Catalysed by glucose-6-phosphate isomerase: pgi.

Valine/isoleucine biosynthesis, pyruvate => valine / 2-oxobutanoate => isoleucine (module M00019, complete in this genome):
1) Pyruvate <=> (S)-2-Acetolactate. (S)-2-Acetolactate + CO2 <=> 2 Pyruvate (R00226, EC 2.2.1.6). Catalysed by acetolactate synthase I/II/III large subunit: ilvB (BB050_03774); acetolactate synthase I/III small subunit: ilvH_1 (BB050_03544), ilvH_2 (BB050_03773).
2) (S)-2-Acetolactate <=> 3-Hydroxy-3-methyl-2-oxobutanoic acid (R05071, EC 1.1.1.86). Catalysed by ketol-acid reductoisomerase: ilvC (BB050_03772).
3) 3-Hydroxy-3-methyl-2-oxobutanoic acid => (R)-2,3-Dihydroxy-3-methylbutanoate. (R)-2,3-Dihydroxy-3-methylbutanoate + NADP+ <=> 3-Hydroxy-3-methyl-2-oxobutanoic acid + NADPH + H+ (R04440, EC 1.1.1.86). Catalysed by ketol-acid reductoisomerase: ilvC.
* Alternative to steps 2-3: (S)-2-Acetolactate => (R)-2,3-Dihydroxy-3-methylbutanoate. (R)-2,3-Dihydroxy-3-methylbutanoate + NADP+ <=> (S)-2-Acetolactate + NADPH + H+ (R04439, EC 1.1.1.86). Catalysed by ketol-acid reductoisomerase: ilvC.
4) (R)-2,3-Dihydroxy-3-methylbutanoate <=> 3-Methyl-2-oxobutanoic acid. (R)-2,3-Dihydroxy-3-methylbutanoate <=> 3-Methyl-2-oxobutanoic acid + H2O (R04441, EC 4.2.1.9). Catalysed by dihydroxy-acid dehydratase: ilvD (BB050_03775).
5) 3-Methyl-2-oxobutanoic acid <=> L-Valine. L-Valine + 2-Oxoglutarate <=> 3-Methyl-2-oxobutanoic acid + L-Glutamate (R01214, EC 2.6.1.42). Catalysed by branched-chain amino acid aminotransferase: ilvE (BB050_02364), ilvK (BB050_02830).
6) New starting compound: 2-Oxobutanoate <=> (S)-2-Aceto-2-hydroxybutanoate. Pyruvate + 2-Oxobutanoate <=> (S)-2-Aceto-2-hydroxybutanoate + CO2 (R08648, EC 2.2.1.6). Catalysed by acetolactate synthase I/II/III large subunit: ilvB; acetolactate synthase I/III small subunit: ilvH_1, ilvH_2.
7) (S)-2-Aceto-2-hydroxybutanoate <=> (R)-3-Hydroxy-3-methyl-2-oxopentanoate (R05069, EC 1.1.1.86). Catalysed by ketol-acid reductoisomerase: ilvC.
8) (R)-3-Hydroxy-3-methyl-2-oxopentanoate => (R)-2,3-Dihydroxy-3-methylpentanoate. (R)-2,3-Dihydroxy-3-methylpentanoate + NADP+ <=> (R)-3-Hydroxy-3-methyl-2-oxopentanoate + NADPH + H+ (R05068, EC 1.1.1.86). Catalysed by ketol-acid reductoisomerase: ilvC.
9) (R)-2,3-Dihydroxy-3-methylpentanoate <=> (S)-3-Methyl-2-oxopentanoic acid. (R)-2,3-Dihydroxy-3-methylpentanoate <=> (S)-3-Methyl-2-oxopentanoic acid + H2O (R05070, EC 4.2.1.9). Catalysed by dihydroxy-acid dehydratase: ilvD.
10) (S)-3-Methyl-2-oxopentanoic acid <=> L-Isoleucine. L-Isoleucine + 2-Oxoglutarate <=> (S)-3-Methyl-2-oxopentanoic acid + L-Glutamate (R02199, EC 2.6.1.42). Catalysed by branched-chain amino acid aminotransferase: ilvE, ilvK.

Heme biosynthesis, plants and bacteria, glutamate => heme (module M00121, complete in this genome):
1) L-Glutamate <=> L-Glutamyl-tRNA(Glu). tRNA(Glu) + L-Glutamate + ATP <=> L-Glutamyl-tRNA(Glu) + Diphosphate + AMP (R05578, EC 6.1.1.17). Catalysed by glutamyl-tRNA synthetase: gltX (BB050_01603).
2) L-Glutamyl-tRNA(Glu) <=> (S)-4-Amino-5-oxopentanoate. L-Glutamyl-tRNA(Glu) + NADPH + H+ <=> (S)-4-Amino-5-oxopentanoate + tRNA(Glu) + NADP+ (R04109, EC 1.2.1.70). Catalysed by glutamyl-tRNA reductase: hemA_1 (BB050_01661), hemA_2 (BB050_03886).
3) (S)-4-Amino-5-oxopentanoate <=> 5-Aminolevulinate. 5-Aminolevulinate <=> (S)-4-Amino-5-oxopentanoate (R02272, EC 5.4.3.8). Catalysed by glutamate-1-semialdehyde 2,1-aminomutase: hemL (BB050_00691).
4) 5-Aminolevulinate <=> Porphobilinogen. 2 5-Aminolevulinate <=> Porphobilinogen + 2 H2O (R00036, EC 4.2.1.24). Catalysed by porphobilinogen synthase: hemB (BB050_01649).
5) Porphobilinogen <=> Hydroxymethylbilane. 4 Porphobilinogen + H2O <=> Hydroxymethylbilane + 4 Ammonia (R00084, EC 2.5.1.61). Catalysed by hydroxymethylbilane synthase: hemC (BB050_01659).
6) Hydroxymethylbilane <=> Uroporphyrinogen III. Hydroxymethylbilane <=> Uroporphyrinogen III + H2O (R03165, EC 4.2.1.75). Catalysed by uroporphyrinogen-III synthase: BB050_01658, BB050_01962.
7) Uroporphyrinogen III <=> Coproporphyrinogen III. Uroporphyrinogen III <=> Coproporphyrinogen III + 4 CO2 (R03197, EC 4.1.1.37). Catalysed by uroporphyrinogen decarboxylase: hemE (BB050_01657).
8) Coproporphyrinogen III <=> Protoporphyrinogen IX. Coproporphyrinogen III + Oxygen <=> Protoporphyrinogen IX + 2 CO2 + 2 H2O (R03220, EC 1.3.3.3). Catalysed by coproporphyrinogen III oxidase: hemF (BB050_01654). Alternatively: Coproporphyrinogen III + 2 S-Adenosyl-L-methionine <=> Protoporphyrinogen IX + 2 CO2 + 2 L-Methionine + 2 5'-Deoxyadenosine (R06895, EC 1.3.98.3). Catalysed by oxygen-independent coproporphyrinogen III oxidase: hemN_1 (BB050_00114).
9) Protoporphyrinogen IX <=> Protoporphyrin. Protoporphyrinogen IX + 3 Acceptor <=> Protoporphyrin + 3 Reduced acceptor (R12605, EC 1.3.99.-). Catalysed by protoporphyrinogen IX oxidase: BB050_01667.
10) Protoporphyrin <=> Heme. Protoporphyrin + Fe2+ <=> Heme + 2 H+ (R00310, EC 4.98.1.1). Catalysed by protoporphyrin/coproporphyrin ferrochelatase: hemH (BB050_01665).

Histidine biosynthesis, PRPP => histidine (module M00026, complete in this genome):
1) 5-Phospho-alpha-D-ribose 1-diphosphate <=> 1-(5-Phospho-D-ribosyl)-ATP. 1-(5-Phospho-D-ribosyl)-ATP + Diphosphate <=> ATP + 5-Phospho-alpha-D-ribose 1-diphosphate (R01071, EC 2.4.2.17). Catalysed by ATP phosphoribosyltransferase: hisG (BB050_03788).
2) 1-(5-Phospho-D-ribosyl)-ATP <=> Phosphoribosyl-AMP. 1-(5-Phospho-D-ribosyl)-ATP + H2O <=> Phosphoribosyl-AMP + Diphosphate (R04035, EC 3.6.1.31). Catalysed by phosphoribosyl-AMP cyclohydrolase / phosphoribosyl-ATP pyrophosphohydrolase: hisE (BB050_03781).
3) Phosphoribosyl-AMP <=> 5-(5-Phospho-D-ribosylaminoformimino)-1-(5-phosphoribosyl)-imidazole-4-carboxamide. Phosphoribosyl-AMP + H2O <=> 5-(5-Phospho-D-ribosylaminoformimino)-1-(5-phosphoribosyl)-imidazole-4-carboxamide (R04037, EC 3.5.4.19). Catalysed by phosphoribosyl-AMP cyclohydrolase / phosphoribosyl-ATP pyrophosphohydrolase: hisE.
4) 5-(5-Phospho-D-ribosylaminoformimino)-1-(5-phosphoribosyl)-imidazole-4-carboxamide <=> N-(5'-Phospho-D-1'-ribulosylformimino)-5-amino-1-(5''-phospho-D-ribosyl)-4-imidazolecarboxamide (R04640, EC 5.3.1.16). Catalysed by phosphoribosylformimino-5-aminoimidazole carboxamide ribotide isomerase: hisA (BB050_03783).
5) N-(5'-Phospho-D-1'-ribulosylformimino)-5-amino-1-(5''-phospho-D-ribosyl)-4-imidazolecarboxamide <=> D-erythro-1-(Imidazol-4-yl)glycerol 3-phosphate. N-(5'-Phospho-D-1'-ribulosylformimino)-5-amino-1-(5''-phospho-D-ribosyl)-4-imidazolecarboxamide + L-Glutamine <=> D-erythro-1-(Imidazol-4-yl)glycerol 3-phosphate + 1-(5'-Phosphoribosyl)-5-amino-4-imidazolecarboxamide + L-Glutamate (R04558, EC 4.3.2.10). Catalysed by imidazole glycerol-phosphate synthase subunit HisF: hisF (BB050_03782); imidazole glycerol-phosphate synthase subunit HisH: hisH (BB050_03784).
6) D-erythro-1-(Imidazol-4-yl)glycerol 3-phosphate <=> 3-(Imidazol-4-yl)-2-oxopropyl phosphate. D-erythro-1-(Imidazol-4-yl)glycerol 3-phosphate <=> 3-(Imidazol-4-yl)-2-oxopropyl phosphate + H2O (R03457, EC 4.2.1.19). Catalysed by imidazoleglycerol-phosphate dehydratase / histidinol-phosphatase: hisB (BB050_03785).
7) 3-(Imidazol-4-yl)-2-oxopropyl phosphate <=> L-Histidinol phosphate. L-Histidinol phosphate + 2-Oxoglutarate <=> 3-(Imidazol-4-yl)-2-oxopropyl phosphate + L-Glutamate (R03243, EC 2.6.1.9). Catalysed by histidinol-phosphate aminotransferase: hisC (BB050_03786).
8) L-Histidinol phosphate <=> L-Histidinol. L-Histidinol phosphate + H2O <=> L-Histidinol + Orthophosphate (R03013, EC 3.1.3.15). Catalysed by imidazoleglycerol-phosphate dehydratase / histidinol-phosphatase: hisB.
9) L-Histidinol <=> L-Histidinal. L-Histidinol + NAD+ <=> L-Histidinal + NADH + H+ (R03012, EC 1.1.1.23). Catalysed by histidinol dehydrogenase: hisD (BB050_03787).
10) L-Histidinal <=> L-Histidine. L-Histidinal + H2O + NAD+ <=> L-Histidine + NADH + H+ (R01163, EC 1.1.1.23). Catalysed by histidinol dehydrogenase: hisD.

Lysine biosynthesis, DAP aminotransferase pathway, aspartate => lysine (module M00527, complete in this genome):
1) L-Aspartate <=> 4-Phospho-L-aspartate. ATP + L-Aspartate <=> ADP + 4-Phospho-L-aspartate (R00480, EC 2.7.2.4). Catalysed by aspartate kinase: lysC (BB050_01987); bifunctional aspartokinase / homoserine dehydrogenase 1: thrA_1 (BB050_00073), thrA_2 (BB050_01124).
2) 4-Phospho-L-aspartate <=> L-Aspartate 4-semialdehyde. L-Aspartate 4-semialdehyde + Orthophosphate + NADP+ <=> 4-Phospho-L-aspartate + NADPH + H+ (R02291, EC 1.2.1.11). Catalysed by aspartate-semialdehyde dehydrogenase: asd (BB050_01303).
3) L-Aspartate 4-semialdehyde <=> (2S,4S)-4-Hydroxy-2,3,4,5-tetrahydrodipicolinate. L-Aspartate 4-semialdehyde + Pyruvate <=> (2S,4S)-4-Hydroxy-2,3,4,5-tetrahydrodipicolinate + H2O (R10147, EC 4.3.3.7). Catalysed by 4-hydroxy-tetrahydrodipicolinate synthase: dapA (BB050_04291).
4) (2S,4S)-4-Hydroxy-2,3,4,5-tetrahydrodipicolinate <=> 2,3,4,5-Tetrahydrodipicolinate. 2,3,4,5-Tetrahydrodipicolinate + NAD+ + H2O <=> (2S,4S)-4-Hydroxy-2,3,4,5-tetrahydrodipicolinate + NADH + H+ (R04198, EC 1.17.1.8). Catalysed by 4-hydroxy-tetrahydrodipicolinate reductase: dapB_1 (BB050_02314), dapB_2 (BB050_04165). Alternatively: 2,3,4,5-Tetrahydrodipicolinate + NADP+ + H2O <=> (2S,4S)-4-Hydroxy-2,3,4,5-tetrahydrodipicolinate + NADPH + H+ (R04199, EC 1.17.1.8). Catalysed by 4-hydroxy-tetrahydrodipicolinate reductase: dapB_1, dapB_2.
5) 2,3,4,5-Tetrahydrodipicolinate <=> LL-2,6-Diaminoheptanedioate. LL-2,6-Diaminoheptanedioate + 2-Oxoglutarate <=> 2,3,4,5-Tetrahydrodipicolinate + L-Glutamate + H2O (R07613, EC 2.6.1.83). Catalysed by LL-diaminopimelate aminotransferase: dapL (BB050_02009).
6) LL-2,6-Diaminoheptanedioate <=> meso-2,6-Diaminoheptanedioate (R02735, EC 5.1.1.7). Catalysed by diaminopimelate epimerase: dapF (BB050_02496).
